One subsystem of HOT1A3_2OrMore_nogap_model_SEED_model (wosnat/HOT1A3-model), a genome-scale metabolic model of an organism or community that the file does not name: 11 reactions and 18 genes.
The model file names no subsystems; reactions are grouped by the subsystem or pathway that their identifiers have in BiGG, VMH, KEGG or MetaCyc, so a group may be only a fragment of its pathway.

1. Isocitrate:NADP+ oxidoreductase (decarboxylating), EC 1.1.1.42
   NADP + Isocitrate <=> NADPH + CO2 + 2-Oxoglutarate  (cytosol_0)
   Genes: ACZ81_RS09200

2. 5 oxo L proline amidohydrolase ATP hydrolysing, EC 3.5.2.9
   2 H2O + ATP + 5-Oxoproline => ADP + Phosphate + L-Glutamate + H+  (cytosol_0)
   Genes: ACZ81_RS11200 or ACZ81_RS11195

3. L-Glutamate:L-cysteine gamma-ligase (ADP-forming), EC 6.3.2.2
   ATP + L-Glutamate + L-Cysteine => ADP + Phosphate + H+ + gamma-Glutamylcysteine  (cytosol_0)
   Genes: ACZ81_RS05835

4. gamma-L-Glutamyl-L-cysteine:glycine ligase (ADP-forming), EC 6.3.2.3
   ATP + Glycine + gamma-Glutamylcysteine => ADP + Phosphate + GSH + H+  (cytosol_0)
   Genes: ACZ81_RS14915

5. Glutathione:hydrogen-peroxide oxidoreductase, EC 1.11.1.9
   H2O2 + 2 GSH => 2 H2O + Oxidized glutathione  (cytosol_0)
   Genes: ACZ81_RS09940 or ACZ81_RS11035

6. glutathione gamma glutamylaminopeptidase, EC 2.3.2.2, 3.4.19.13
   H2O + GSH <=> L-Glutamate + Cys-Gly  (cytosol_0)
   Genes: ACZ81_RS01825 or ACZ81_RS11015 or ACZ81_RS02395

7. L cysteinylglycine dipeptidase, EC 3.4.11.1, 3.4.11.2, 3.4.11.23
   H2O + Cys-Gly <=> Glycine + L-Cysteine  (cytosol_0)
   Genes: ACZ81_RS17795 or ACZ81_RS10220 or ACZ81_RS11945 or ACZ81_RS15925 or ACZ81_RS15625

8. glutathione L amino acid 5 glutamyltransferase, EC 2.3.2.2
   GSH + L-Amino acid <=> Cys-Gly + (5-L-Glutamyl)-L-amino acid  (cytosol_0)
   Genes: ACZ81_RS11015 or ACZ81_RS01825 or ACZ81_RS02395

9. glutathione:NADP+ oxidoreductase, EC 1.6.4.2, 1.8.1.7
   NADP + 2 GSH => NADPH + H+ + Oxidized glutathione  (cytosol_0)
   Genes: ACZ81_RS17550

10. 2 deoxyribonucleoside diphosphate trypanothione disulfide 2 oxidoreductase, EC 1.17.4.1
   H2O + TSST + 2'-Deoxyribonucleoside diphosphate <=> TSH + Ribonucleoside diphosphate  (cytosol_0)
   Genes: ACZ81_RS10705

11. trypanothione:hydroperoxide oxidoreductase, EC 1.11.1.15
   TSH + ROOH <=> H2O + TSST + ROH  (cytosol_0)
   Genes: ACZ81_RS00570

Subsystem: Glutathione metabolism